One subsystem of 1806053.29 (emmamglass/PATHGENN), a genome-scale metabolic model of Corynebacterium diphtheriae bv. mitis: 11 reactions and 24 genes.
The model file names no subsystems; reactions are grouped by the subsystem or pathway that their identifiers have in BiGG, VMH, KEGG or MetaCyc, so a group may be only a fragment of its pathway.
Identifiers like tuz:TUZN_0202 are KEGG genes, often of other species, which seem to stand in for this genome's matching genes.

reaction | equation | compartment | EC | gene rule | PMID
N-Succinyl-LL-2,6-diaminoheptanedioate amidohydrolase | N-Succinyl-L-2,6-diaminopimelate + H2O <=> Succinate + LL-2,6-Diaminopimelate | cytosol | 3.5.1.18 | tuz:TUZN_0202 or cdb:CDBH8_0951 or ssob:DK181_02715 | -
DAPE | LL-2,6-Diaminopimelate <=> meso-2,6-Diaminopimelate | cytosol | 5.1.1.7 | cdi:DIP1442 | -
Udp-N-Acetylmuramoyl-L-Alanyl-D-Glutamate:(L)-Meso-2,6-Diaminoheptanedioate Gamma-Ligase (Adp-Forming) | meso-2,6-Diaminopimelate + UDP-N-acetylmuramoyl-L-alanyl-D-glutamate + ATP => UDP-N-acetylmuramoyl-L-alanyl-D-gamma-glutamyl-meso-2-6-diaminopimelate + ADP + Phosphate + H+ | cytosol | 6.3.2.13 | smur:BWP33_05770 or cdp:CD241_1539 | -
UDP-N-acetylmuramoyl-L-alanyl-D-glutamyl-meso-2,6-diaminopimeloyl-D-alanyl-D-alanine synthetase | Ala-Ala + ATP + UDP-N-acetylmuramoyl-L-alanyl-D-gamma-glutamyl-meso-2-6-diaminopimelate <=> UDP-N-acetylmuramoyl-L-alanyl-D-glutamyl-6-carboxy-L-lysyl-D-alanyl- D-alanine + ADP + Phosphate + H+ | cytosol | 6.3.2.10, 6.3.2.15 | slac:SKTS_14590 or thu:AC731_011185 or hmo:HM1_1592 or cdr:CDHC03_1514 or halk:CUU95_12670 | -
DAP-decarboxylase | H+ + meso-2,6-Diaminopimelate => L-Lysine + CO2 | cytosol | 4.1.1.20 | cdh:CDB402_0911 | -
N6-(L-1,3-Dicarboxypropyl)-L-Lysine:Nad+ Oxidoreductase (L-Lysine-Forming) | Saccharopine + H2O + NAD <=> NADH + 2-Oxoglutarate + L-Lysine + H+ | cytosol | 1.5.1.7 | brw:GOP56_10735 | -
2-Aminoadipic Aminotransferase | L-2-Aminoadipate + 2-Oxoglutarate <=> 2-Oxoadipate + L-Glutamate | cytosol | 2.6.1.39 | kbs:EPA93_25850 or pft:JBW_04222 or svu:B1H20_11465 or cfm:BJL90_18620 | -
N-Succinyl-L-2,6-Diaminoheptanedioate:2-Oxoglutarate Amino-Transferase | 2-Oxoglutarate + N-Succinyl-L-2,6-diaminopimelate <=> L-Glutamate + N-Succinyl-L-2-amino-6-oxopimelate | cytosol | 2.6.1.17 | crd:CRES_0728 or cde:CDHC02_0706 or cdp:CD241_1101 or cds:CDC7B_0712 | -
Succinyl-Coa:2,3,4,5-Tetrahydropyridine-2,6-Dicarboxylate N-Succinyltransferase | H2O + Succinyl-CoA + tetrahydrodipicolinate <=> N-Succinyl-L-2-amino-6-oxopimelate + CoA | cytosol | 2.3.1.117 | cdb:CDBH8_0950 or cds:CDC7B_0892 | -
(S)-2,3,4,5-tetrahydropyridine-2,6-dicarboxylate:NAD(P)+ oxidoreductase | tetrahydrodipicolinate + NAD <=> Dihydrodipicolinate + NADH + H+ | cytosol | 1.3.1.26 | cdi:DIP1466 | -
(S)-2,3,4,5-tetrahydropyridine-2,6-dicarboxylate:NAD(P)+ oxidoreductase | NADP + tetrahydrodipicolinate <=> NADPH + H+ + Dihydrodipicolinate | cytosol | 1.3.1.26 | cdi:DIP1466 | -

Genes: smur:BWP33_05770, cdp:CD241_1539, kbs:EPA93_25850, pft:JBW_04222, svu:B1H20_11465, cfm:BJL90_18620, tuz:TUZN_0202, cdb:CDBH8_0951, ssob:DK181_02715, slac:SKTS_14590, thu:AC731_011185, hmo:HM1_1592, cdr:CDHC03_1514, halk:CUU95_12670, cdi:DIP1466, cdb:CDBH8_0950, cds:CDC7B_0892, cdh:CDB402_0911, crd:CRES_0728, cde:CDHC02_0706, cdp:CD241_1101, cds:CDC7B_0712, brw:GOP56_10735, cdi:DIP1442

Subsystem: Lysine biosynthesis